Pathway: Metabolic pathways - Acinetobacter baumannii D1279779 (part 8 of 8)
KEGG pathway abad01100
Organism: Acinetobacter baumannii D1279779 (Prokaryotes > Bacteria > other Gammaproteobacteria > Acinetobacter)
Projected from a reference pathway through KEGG orthologs, so not all of it need apply to this organism.

Further reactions:
- 1-Aminocyclopropane-1-carboxylate <=> 2-Oxobutanoate. 1-Aminocyclopropane-1-carboxylate + H2O <=> 2-Oxobutanoate + Ammonia (R00997, EC 3.5.99.7). Catalysed by 1-aminocyclopropane-1-carboxylate deaminase: ABD1_07270.
- Ethanolamine <=> Acetaldehyde. Ethanolamine <=> Acetaldehyde + Ammonia (R00749, EC 4.3.1.7). Catalysed by ethanolamine ammonia-lyase large subunit: eutA (ABD1_21040); ethanolamine ammonia-lyase small subunit: eutC (ABD1_21050).
- CDP-diacylglycerol <=> Phosphatidylglycerophosphate. CDP-diacylglycerol + sn-Glycerol 3-phosphate <=> CMP + Phosphatidylglycerophosphate (R01801, EC 2.7.8.5). Catalysed by CDP-diacylglycerol---glycerol-3-phosphate 3-phosphatidyltransferase: pgsA (ABD1_02890).
- Phosphatidylglycerophosphate <=> Phosphatidylglycerol. Phosphatidylglycerophosphate + H2O <=> Phosphatidylglycerol + Orthophosphate (R02029, EC 3.1.3.27). Catalysed by phosphatidylglycerophosphatase A: pgpA (ABD1_32950); phosphatidylglycerophosphatase B: ABD1_26810.
- D-Glucose 6-phosphate <=> D-Fructose 6-phosphate (R00771, EC 5.3.1.9). Catalysed by glucose-6-phosphate isomerase: pgi.
- Glutathione <=> Cys-Gly. Glutathione + H2O <=> Cys-Gly + L-Glutamate (R00494, EC 3.4.19.13). Catalysed by gamma-glutamyltranspeptidase / glutathione hydrolase: ggt (ABD1_08560).
- Cys-Gly <=> Glycine + L-Cysteine. Cys-Gly + H2O <=> L-Cysteine + Glycine (R00899, EC 3.4.11.1, 3.4.11.2, 3.4.13.-). Catalysed by leucyl aminopeptidase: pepA (ABD1_02130); aminopeptidase N: pepN (ABD1_20930); dipeptidase D: pepD (ABD1_22720).
- Glutathione <=> (5-L-Glutamyl)-L-amino acid. Glutathione + L-Amino acid <=> Cys-Gly + (5-L-Glutamyl)-L-amino acid (R01262, EC 2.3.2.2). Catalysed by gamma-glutamyltranspeptidase / glutathione hydrolase: ggt.
- Glutathione <=> R-S-Glutathione. RX + Glutathione <=> Halide + R-S-Glutathione (R03522, EC 2.5.1.18). Catalysed by glutathione S-transferase: ABD1_01400, ABD1_03760, ABD1_12060, ABD1_12090, ABD1_14140, ABD1_14890, ABD1_20880, ABD1_33650.
- R-S-Glutathione <=> R-S-Cysteinylglycine. R-S-Glutathione + H2O <=> R-S-Cysteinylglycine + L-Glutamate (R03916, EC 2.3.2.2). Catalysed by gamma-glutamyltranspeptidase / glutathione hydrolase: ggt.
- R-S-Cysteinylglycine <=> S-Substituted L-cysteine. R-S-Cysteinylglycine + H2O <=> S-Substituted L-cysteine + Glycine (R04951, EC 3.4.11.1, 3.4.11.2, 3.4.13.-). Catalysed by leucyl aminopeptidase: pepA; aminopeptidase N: pepN; dipeptidase D: pepD.
- Glutathione disulfide <=> Glutathione. Hydrogen peroxide + 2 Glutathione <=> Glutathione disulfide + 2 H2O (R00274, EC 1.11.1.9). Catalysed by glutathione peroxidase: ABD1_01600, gpo (ABD1_14680).
- L-Fuculose 1-phosphate <=> Glycerone phosphate. L-Fuculose 1-phosphate <=> Glycerone phosphate + (S)-Lactaldehyde (R02262, EC 4.1.2.17). Catalysed by L-fuculose-phosphate aldolase: ABD1_02000.
- Nitroalkane <=> Nitrite. Ethylnitronate + Oxygen + Reduced FMN <=> Acetaldehyde + Nitrite + FMN + H2O (R00025, EC 1.13.12.16). Catalysed by nitronate monooxygenase: ABD1_24810.
- (R)-Malate <=> Pyruvate. (R)-Malate + NAD+ <=> Pyruvate + CO2 + NADH + H+ (R00215, EC 1.1.1.83). Catalysed by tartrate dehydrogenase/decarboxylase / D-malate dehydrogenase: ABD1_07990.
- 4-Hydroxy-2-oxoglutarate <=> Glyoxylate. 4-Hydroxy-2-oxoglutarate <=> Pyruvate + Glyoxylate (R00470, EC 4.1.3.42). Catalysed by 2-dehydro-3-deoxyphosphogluconate aldolase / (4S)-4-hydroxy-2-oxoglutarate aldolase: eda.
- L-Asparagine <=> L-Aspartate. L-Asparagine + H2O <=> L-Aspartate + Ammonia (R00485, EC 3.5.1.1, 3.5.1.38). Catalysed by L-asparaginase: ansA (ABD1_03950); glutamin-(asparagin-)ase: aspQ.
- ITP <=> IMP. ITP + H2O <=> IMP + Diphosphate (R00720, EC 3.6.1.66). Catalysed by XTP/dITP diphosphohydrolase: ABD1_04400; nucleoside triphosphate diphosphatase: mazG.
- ITP <=> IDP. ATP + IDP <=> ADP + ITP (R00722, EC 2.7.4.6). Catalysed by nucleoside-diphosphate kinase: ndk.
- Ethanol <=> Acetaldehyde. Ethanol + NADP+ <=> Acetaldehyde + NADPH + H+ (R00746, EC 1.1.1.2). Catalysed by alcohol/geraniol dehydrogenase (NADP+): ABD1_33390; alcohol dehydrogenase (NADP+): ABD1_18140.
- Ethanol <=> Acetaldehyde. Ethanol + NAD+ <=> Acetaldehyde + NADH + H+ (R00754, EC 1.1.1.1). Catalysed by alcohol dehydrogenase: ABD1_20490, ABD1_26680; S-(hydroxymethyl)glutathione dehydrogenase / alcohol dehydrogenase: adhC; alcohol dehydrogenase: ABD1_20990.
- ADP-ribose <=> D-Ribose 5-phosphate. ADP-ribose + H2O <=> AMP + D-Ribose 5-phosphate (R01054, EC 3.6.1.13, 3.6.1.-). Catalysed by ADP-ribose diphosphatase: aspP (ABD1_02340).
- Histamine <=> L-Histidine. L-Histidine <=> Histamine + CO2 (R01167, EC 4.1.1.22). Catalysed by histidine decarboxylase: basG (ABD1_23740).
- O-Acetyl-L-homoserine <=> L-Homocysteine. O-Acetyl-L-homoserine + Hydrogen sulfide <=> L-Homocysteine + Acetate (R01287, EC 2.5.1.49). Catalysed by O-acetylhomoserine (thiol)-lyase: metY.
- Acyl-[acyl-carrier protein] <=> trans-2,3-Dehydroacyl-[acyl-carrier protein]. Acyl-[acyl-carrier protein] + NADP+ <=> trans-2,3-Dehydroacyl-[acyl-carrier protein] + NADPH + H+ (R01404, EC 1.3.1.10). Catalysed by enoyl-[acyl-carrier protein] reductase I: fabI.
- D-Xylonate <=> 2-Dehydro-3-deoxy-D-xylonate. D-Xylonate <=> 2-Dehydro-3-deoxy-D-xylonate + H2O (R02429, EC 4.2.1.82). Catalysed by xylonate dehydratase: ABD1_18210.
- Cob(I)alamin <=> Cobamide coenzyme. ATP + Cob(I)alamin <=> Triphosphate + Cobamide coenzyme (R01492, EC 2.5.1.17). Catalysed by cob(I)alamin adenosyltransferase: ABD1_28210.
- Deoxycytidine <=> dCMP. dCMP + H2O <=> Deoxycytidine + Orthophosphate (R01664, EC 3.1.3.5). Catalysed by 5'-nucleotidase: ABD1_17490; 5'/3'-nucleotidase: surE.
- Pyridoxal <=> Pyridoxamine. Pyridoxamine + H2O + Oxygen <=> Pyridoxal + Ammonia + Hydrogen peroxide (R01710, EC 1.4.3.5). Catalysed by pyridoxamine 5'-phosphate oxidase: pxdH.
- Pyridoxal <=> Pyridoxine. Pyridoxine + Oxygen <=> Pyridoxal + Hydrogen peroxide (R01711, EC 1.4.3.5). Catalysed by pyridoxamine 5'-phosphate oxidase: pxdH.
- (R)-S-Lactoylglutathione <=> (R)-Lactate. (R)-S-Lactoylglutathione + H2O <=> Glutathione + (R)-Lactate (R01736, EC 3.1.2.6). Catalysed by hydroxyacylglutathione hydrolase: ABD1_03540, ABD1_21900.
- 2-Keto-D-gluconic acid <=> D-Gluconic acid. D-Gluconic acid + NADP+ <=> 2-Keto-D-gluconic acid + NADPH + H+ (R01739, EC 1.1.1.215). Catalysed by glyoxylate/hydroxypyruvate/2-ketogluconate reductase: tkrA.
- O-Acetyl-L-homoserine <=> L-Homoserine. Acetyl-CoA + L-Homoserine <=> CoA + O-Acetyl-L-homoserine (R01776, EC 2.3.1.31). Catalysed by homoserine O-acetyltransferase/O-succinyltransferase: metX.
- Quinate <=> 3-Dehydroquinate. Quinate + PQQ <=> PQQH2 + 3-Dehydroquinate (R01873, EC 1.1.5.8). Catalysed by quinate dehydrogenase (quinone): quiA.
- O-Acetyl-L-homoserine <=> L-Homocysteine. O-Acetyl-L-homoserine + Thiosulfate + Thioredoxin + H+ <=> L-Homocysteine + Sulfite + Thioredoxin disulfide + Acetate (R02026). Catalysed by O-acetylhomoserine (thiol)-lyase: metY.
- Arachidonate <=> Phosphatidylcholine. Phosphatidylcholine + H2O <=> 1-Acyl-sn-glycero-3-phosphocholine + Arachidonate (R01317, EC 3.1.1.4). Catalysed by phospholipase A1/A2: ABD1_19410.
- Nicotinamide-beta-riboside <=> Nicotinamide D-ribonucleotide. Nicotinamide D-ribonucleotide + H2O <=> Nicotinamide-beta-riboside + Orthophosphate (R02323, EC 3.1.3.5). Catalysed by 5'-nucleotidase: ABD1_17490; 5'/3'-nucleotidase: surE.
- Nicotinamide D-ribonucleotide <=> NAD+. NAD+ + H2O <=> AMP + Nicotinamide D-ribonucleotide (R00103, EC 3.6.1.22, 3.6.1.9). Catalysed by NAD+ diphosphatase: ABD1_10710; nucleoside triphosphate diphosphatase: mazG.
- Nicotinamide D-ribonucleotide <=> Nicotinamide. Nicotinamide D-ribonucleotide + Diphosphate <=> Nicotinamide + 5-Phospho-alpha-D-ribose 1-diphosphate (R01271, EC 2.4.2.12). Catalysed by nicotinamide phosphoribosyltransferase: ABD1_18010.
- Nicotinamide D-ribonucleotide <=> Nicotinate D-ribonucleotide. Nicotinamide D-ribonucleotide + H2O <=> Nicotinate D-ribonucleotide + Ammonia (R02322, EC 3.5.1.42). Catalysed by nicotinamide-nucleotide amidase: ABD1_11980, ABD1_13850.
- Deoxyuridine <=> dUMP. dUMP + H2O <=> Deoxyuridine + Orthophosphate (R02102, EC 3.1.3.5). Catalysed by 5'-nucleotidase: ABD1_17490; 5'/3'-nucleotidase: surE.
- (R)-Lactaldehyde <=> Methylglyoxal. (R)-Lactaldehyde + NAD+ <=> Methylglyoxal + NADH + H+ (R02527, EC 1.1.1.79). Catalysed by glyoxylate/hydroxypyruvate reductase: ABD1_05480.
- (R)-S-Lactoylglutathione <=> Methylglyoxal. (R)-S-Lactoylglutathione <=> Glutathione + Methylglyoxal (R02530, EC 4.4.1.5). Catalysed by lactoylglutathione lyase: gloA (ABD1_24150).
- beta-D-Fructose 6-phosphate <=> alpha-D-Glucose 6-phosphate. alpha-D-Glucose 6-phosphate <=> beta-D-Fructose 6-phosphate (R02740, EC 5.3.1.9). Catalysed by glucose-6-phosphate isomerase: pgi.
- 3-Oxoacyl-[acyl-carrier protein] <=> (3R)-3-Hydroxyacyl-[acyl-carrier protein]. (3R)-3-Hydroxyacyl-[acyl-carrier protein] + NADP+ <=> 3-Oxoacyl-[acyl-carrier protein] + NADPH + H+ (R02767, EC 1.1.1.100). Catalysed by 3-oxoacyl-[acyl-carrier protein] reductase: fabG, ABD1_14110, ABD1_18810.
- (3R)-3-Hydroxyacyl-[acyl-carrier protein] <=> trans-2,3-Dehydroacyl-[acyl-carrier protein]. (3R)-3-Hydroxyacyl-[acyl-carrier protein] <=> trans-2,3-Dehydroacyl-[acyl-carrier protein] + H2O (R10208, EC 4.2.1.59). Catalysed by 3-hydroxyacyl-[acyl-carrier-protein] dehydratase: fabZ.
- UDP-N-acetylmuramoyl-L-alanine <=> UDP-N-acetylmuramoyl-L-alanyl-D-glutamate. ATP + UDP-N-acetylmuramoyl-L-alanine + D-Glutamate <=> ADP + Orthophosphate + UDP-N-acetylmuramoyl-L-alanyl-D-glutamate (R02783, EC 6.3.2.9). Catalysed by UDP-N-acetylmuramoylalanine--D-glutamate ligase: murD (ABD1_02290).
- UDP-N-acetylmuramoyl-L-alanyl-gamma-D-glutamyl-L-lysine <=> UDPMurNAc(oyl-L-Ala-D-gamma-Glu-L-Lys-D-Ala-D-Ala). ATP + UDP-N-acetylmuramoyl-L-alanyl-gamma-D-glutamyl-L-lysine + D-Alanyl-D-alanine <=> ADP + Orthophosphate + UDPMurNAc(oyl-L-Ala-D-gamma-Glu-L-Lys-D-Ala-D-Ala) (R04573, EC 6.3.2.10). Catalysed by UDP-N-acetylmuramoyl-tripeptide--D-alanyl-D-alanine ligase: murF.
- UDPMurNAc(oyl-L-Ala-D-gamma-Glu-L-Lys-D-Ala-D-Ala) <=> MurAc(oyl-L-Ala-D-gamma-Glu-L-Lys-D-Ala-D-Ala)-diphospho-undecaprenol. UDPMurNAc(oyl-L-Ala-D-gamma-Glu-L-Lys-D-Ala-D-Ala) + di-trans,poly-cis-Undecaprenyl phosphate <=> UMP + MurAc(oyl-L-Ala-D-gamma-Glu-L-Lys-D-Ala-D-Ala)-diphospho-undecaprenol (R05629, EC 2.7.8.13). Catalysed by phospho-N-acetylmuramoyl-pentapeptide-transferase: mraY.
- MurAc(oyl-L-Ala-D-gamma-Glu-L-Lys-D-Ala-D-Ala)-diphospho-undecaprenol <=> Undecaprenyl-diphospho-N-acetylmuramoyl-(N-acetylglucosamine)-L-alanyl-gamma-D-glutamyl-L-lysyl-D-alanyl-D-alanine. MurAc(oyl-L-Ala-D-gamma-Glu-L-Lys-D-Ala-D-Ala)-diphospho-undecaprenol + UDP-N-acetyl-alpha-D-glucosamine <=> Undecaprenyl-diphospho-N-acetylmuramoyl-(N-acetylglucosamine)-L-alanyl-gamma-D-glutamyl-L-lysyl-D-alanyl-D-alanine + UDP (R05662, EC 2.4.1.227). Catalysed by UDP-N-acetylglucosamine--N-acetylmuramyl-(pentapeptide) pyrophosphoryl-undecaprenol N-acetylglucosamine transferase: murG.
- XTP <=> Xanthosine 5'-phosphate. XTP + H2O <=> Xanthosine 5'-phosphate + Diphosphate (R02720, EC 3.6.1.66). Catalysed by XTP/dITP diphosphohydrolase: ABD1_04400.
- Pantetheine <=> Pantetheine 4'-phosphate. ATP + Pantetheine <=> ADP + Pantetheine 4'-phosphate (R02971, EC 2.7.1.33). Catalysed by type III pantothenate kinase: coaX.
- UDP-N-acetylmuramoyl-L-alanine <=> UDP-N-acetylmuramate. ATP + UDP-N-acetylmuramate + L-Alanine <=> ADP + Orthophosphate + UDP-N-acetylmuramoyl-L-alanine (R03193, EC 6.3.2.8). Catalysed by UDP-N-acetylmuramate--alanine ligase: murC (ABD1_32310).
- 2-Carboxy-2,5-dihydro-5-oxofuran-2-acetate <=> 3-Carboxy-cis,cis-muconate (R03307, EC 5.5.1.2). Catalysed by 3-carboxy-cis,cis-muconate cycloisomerase: pcaB (ABD1_19100).
- 3-Carboxy-cis,cis-muconate <=> 3,4-Dihydroxybenzoate. 3,4-Dihydroxybenzoate + Oxygen <=> 3-Carboxy-cis,cis-muconate (R01631, EC 1.13.11.3). Catalysed by protocatechuate 3,4-dioxygenase, alpha subunit: pcaG (ABD1_19050); protocatechuate 3,4-dioxygenase, beta subunit: pcaH (ABD1_19060).
- 2-Carboxy-2,5-dihydro-5-oxofuran-2-acetate <=> 2-Oxo-2,3-dihydrofuran-5-acetate. 2-Carboxy-2,5-dihydro-5-oxofuran-2-acetate <=> 2-Oxo-2,3-dihydrofuran-5-acetate + CO2 (R03470, EC 4.1.1.44). Catalysed by 4-carboxymuconolactone decarboxylase: pcaC (ABD1_19070), ABD1_23330.
- 3'-AMP <=> Adenosine. 3'-AMP + H2O <=> Adenosine + Orthophosphate (R01562, EC 3.1.3.6). Catalysed by 5'/3'-nucleotidase: surE.
- 3'-UMP <=> Uridine. 3'-UMP + H2O <=> Uridine + Orthophosphate (R01877, EC 3.1.3.6). Catalysed by 5'/3'-nucleotidase: surE.
- Carbamate <=> Carbamoyl phosphate. ATP + Carbamate <=> ADP + Carbamoyl phosphate (R01395, EC 6.3.5.5). Catalysed by carbamoyl-phosphate synthase large subunit: carB; carbamoyl-phosphate synthase small subunit: carA.
- L-Selenocysteine <=> L-Alanine + Hydrogen selenide. L-Selenocysteine + Reduced acceptor <=> Hydrogen selenide + L-Alanine + Acceptor (R03599, EC 4.4.1.16). Catalysed by cysteine desulfurase / selenocysteine lyase: ABD1_14070.
- Linoleate <=> Phosphatidylcholine. Phosphatidylcholine + H2O <=> 1-Acyl-sn-glycero-3-phosphocholine + Linoleate (R07064, EC 3.1.1.4). Catalysed by phospholipase A1/A2: ABD1_19410.
- Glutaminyl-tRNA <=> L-Glutamine. ATP + L-Glutamine + tRNA(Gln) <=> AMP + Diphosphate + Glutaminyl-tRNA (R03652, EC 6.1.1.18). Catalysed by glutaminyl-tRNA synthetase: glnS (ABD1_21070).
- Aminoacetone <=> Methylglyoxal. Aminoacetone + H2O + Oxygen <=> Methylglyoxal + Ammonia + Hydrogen peroxide (R02529, EC 1.4.3.21). Catalysed by primary-amine oxidase: ABD1_18770.
- Phylloquinone <=> Phylloquinol. Phylloquinone + NADH + H+ <=> Phylloquinol + NAD+ (R03816, EC 1.6.5.2). Catalysed by NAD(P)H dehydrogenase (quinone): ABD1_27180; NAD(P)H dehydrogenase (quinone): ABD1_07930, ABD1_26700, wrbA.
- Glutaminyl-tRNA <=> L-Glutamyl-tRNA(Gln). Glutaminyl-tRNA + L-Glutamate + Orthophosphate + ADP <=> L-Glutamyl-tRNA(Gln) + L-Glutamine + ATP + H2O (R03905, EC 6.3.5.7). Catalysed by aspartyl-tRNA(Asn)/glutamyl-tRNA(Gln) amidotransferase subunit A: gatA (ABD1_27300); aspartyl-tRNA(Asn)/glutamyl-tRNA(Gln) amidotransferase subunit B: gatB (ABD1_27310); aspartyl-tRNA(Asn)/glutamyl-tRNA(Gln) amidotransferase subunit C: gatC (ABD1_27290).
- 3'-CMP <=> Cytidine. 3'-CMP + H2O <=> Cytidine + Orthophosphate (R02370, EC 3.1.3.6). Catalysed by 5'/3'-nucleotidase: surE.
- 3-Hydroxyisovaleryl-CoA <=> 3-Methylcrotonyl-CoA. 3-Hydroxyisovaleryl-CoA <=> 3-Methylcrotonyl-CoA + H2O (R04137, EC 4.2.1.17). Catalysed by enoyl-CoA hydratase: ABD1_01070, paaF; 3-hydroxyacyl-CoA dehydrogenase / enoyl-CoA hydratase / 3-hydroxybutyryl-CoA epimerase: ABD1_27980; 3-hydroxyacyl-CoA dehydrogenase / enoyl-CoA hydratase / 3-hydroxybutyryl-CoA epimerase / enoyl-CoA isomerase: fadB.
- (2S,3S)-3-Hydroxy-2-methylbutanoyl-CoA <=> 2-Methylacetoacetyl-CoA. (2S,3S)-3-Hydroxy-2-methylbutanoyl-CoA + NAD+ <=> 2-Methylacetoacetyl-CoA + NADH + H+ (R04203, EC 1.1.1.35). Catalysed by 3-hydroxyacyl-CoA dehydrogenase / enoyl-CoA hydratase / 3-hydroxybutyryl-CoA epimerase: ABD1_27980; 3-hydroxyacyl-CoA dehydrogenase / enoyl-CoA hydratase / 3-hydroxybutyryl-CoA epimerase / enoyl-CoA isomerase: fadB.
- (2S,3S)-3-Hydroxy-2-methylbutanoyl-CoA <=> 2-Methylbut-2-enoyl-CoA. (2S,3S)-3-Hydroxy-2-methylbutanoyl-CoA <=> 2-Methylbut-2-enoyl-CoA + H2O (R04204, EC 4.2.1.17). Catalysed by enoyl-CoA hydratase: ABD1_01070, paaF; 3-hydroxyacyl-CoA dehydrogenase / enoyl-CoA hydratase / 3-hydroxybutyryl-CoA epimerase: ABD1_27980; 3-hydroxyacyl-CoA dehydrogenase / enoyl-CoA hydratase / 3-hydroxybutyryl-CoA epimerase / enoyl-CoA isomerase: fadB.
- 2-Methylbut-2-enoyl-CoA <=> (S)-2-Methylbutanoyl-CoA. (S)-2-Methylbutanoyl-CoA + Acceptor <=> 2-Methylbut-2-enoyl-CoA + Reduced acceptor (R03172, EC 1.3.8.1, 1.3.8.7). Catalysed by butyryl-CoA dehydrogenase: ABD1_01060; acyl-CoA dehydrogenase: ABD1_16270, ABD1_18940, ABD1_29010.
- O-1-Alk-1-enyl-2-acyl-sn-glycero-3-phosphoethanolamine <=> 1-Alkenyl-2-acylglycerol. O-1-Alk-1-enyl-2-acyl-sn-glycero-3-phosphoethanolamine + H2O <=> 1-Alkenyl-2-acylglycerol + Ethanolamine phosphate (R07381, EC 3.1.4.3). Catalysed by phospholipase C: plcD, plc.
- Phenylpropanoate <=> cis-3-(Carboxy-ethyl)-3,5-cyclo-hexadiene-1,2-diol. Phenylpropanoate + Oxygen + NADH + H+ <=> cis-3-(Carboxy-ethyl)-3,5-cyclo-hexadiene-1,2-diol + NAD+ (R06782, EC 1.14.12.19). Catalysed by 3-phenylpropionate/trans-cinnamate dioxygenase ferredoxin reductase component: ABD1_09030.
- L-Selenocystathionine <=> Selenohomocysteine. L-Selenocystathionine + H2O <=> Selenohomocysteine + Ammonia + Pyruvate (R04941, EC 4.4.1.13). Catalysed by cysteine-S-conjugate beta-lyase: ABD1_29690.
- Selenohomocysteine <=> L-Selenomethionine. Selenohomocysteine + 5-Methyltetrahydropteroyltri-L-glutamate <=> L-Selenomethionine + Tetrahydropteroyltri-L-glutamate (R09365, EC 2.1.1.13, 2.1.1.14). Catalysed by 5-methyltetrahydrofolate--homocysteine methyltransferase: metH; 5-methyltetrahydropteroyltriglutamate--homocysteine methyltransferase: metE.
- L-Selenomethionine <=> Selenomethionyl-tRNA(Met). ATP + L-Selenomethionine + tRNA(Met) <=> AMP + Diphosphate + Selenomethionyl-tRNA(Met) (R04773, EC 6.1.1.10). Catalysed by methionyl-tRNA synthetase: metG (ABD1_07330).
- Guanosine 3'-phosphate <=> Guanosine. Guanosine 3'-phosphate + H2O <=> Guanosine + Orthophosphate (R02148, EC 3.1.3.6). Catalysed by 5'/3'-nucleotidase: surE.
- trans-3-Chloroallyl aldehyde <=> trans-3-Chloro-2-propene-1-ol. trans-3-Chloro-2-propene-1-ol + NAD+ <=> trans-3-Chloroallyl aldehyde + NADH + H+ (R05233, EC 1.1.1.1). Catalysed by alcohol dehydrogenase: ABD1_20490, ABD1_26680; S-(hydroxymethyl)glutathione dehydrogenase / alcohol dehydrogenase: adhC; alcohol dehydrogenase: ABD1_20990.
- cis-3-Chloroallyl aldehyde <=> cis-3-Chloro-2-propene-1-ol. cis-3-Chloro-2-propene-1-ol + NAD+ <=> cis-3-Chloroallyl aldehyde + NADH + H+ (R05234, EC 1.1.1.1). Catalysed by alcohol dehydrogenase: ABD1_20490, ABD1_26680; S-(hydroxymethyl)glutathione dehydrogenase / alcohol dehydrogenase: adhC; alcohol dehydrogenase: ABD1_20990.
- cis-2-Chloro-4-carboxymethylenebut-2-en-1,4-olide <=> 2-Chloromaleylacetate. cis-2-Chloro-4-carboxymethylenebut-2-en-1,4-olide + H2O <=> 2-Chloromaleylacetate (R05511, EC 3.1.1.45). Catalysed by carboxymethylenebutenolidase: ABD1_17330.
- (R,R)-Tartaric acid <=> 2-Hydroxy-3-oxosuccinate. (R,R)-Tartaric acid + NAD+ <=> 2-Hydroxy-3-oxosuccinate + NADH + H+ (R06180, EC 1.1.1.93). Catalysed by tartrate dehydrogenase/decarboxylase / D-malate dehydrogenase: ABD1_07990.
- 1-(1-Alkenyl)-sn-glycero-3-phosphoethanolamine <=> O-1-Alk-1-enyl-2-acyl-sn-glycero-3-phosphoethanolamine. O-1-Alk-1-enyl-2-acyl-sn-glycero-3-phosphoethanolamine + H2O <=> 1-(1-Alkenyl)-sn-glycero-3-phosphoethanolamine + Carboxylate (R07379, EC 3.1.1.4). Catalysed by phospholipase A1/A2: ABD1_19410.
- 2-Fluorobenzoate <=> 2-Fluorocyclohexadiene-cis,cis-1,2-diol-1-carboxylate. 2-Fluorobenzoate + NADH + H+ + Oxygen <=> 2-Fluorocyclohexadiene-cis,cis-1,2-diol-1-carboxylate + NAD+ (R08100, EC 1.14.12.10). Catalysed by benzoate/toluate 1,2-dioxygenase subunit alpha: benA; benzoate/toluate 1,2-dioxygenase subunit beta: benB; benzoate/toluate 1,2-dioxygenase reductase component: benC.
- 3-Fluorobenzoate <=> 5-Fluorocyclohexadiene-cis,cis-1,2-diol-1-carboxylate. 3-Fluorobenzoate + NADH + H+ + Oxygen <=> 5-Fluorocyclohexadiene-cis,cis-1,2-diol-1-carboxylate + NAD+ (R08109, EC 1.14.12.10). Catalysed by benzoate/toluate 1,2-dioxygenase subunit alpha: benA; benzoate/toluate 1,2-dioxygenase subunit beta: benB; benzoate/toluate 1,2-dioxygenase reductase component: benC.
- 5-Fluorocyclohexadiene-cis,cis-1,2-diol-1-carboxylate <=> 4-Fluorocatechol. 5-Fluorocyclohexadiene-cis,cis-1,2-diol-1-carboxylate + NAD+ <=> 4-Fluorocatechol + NADH + CO2 + H+ (R08112, EC 1.3.1.25). Catalysed by dihydroxycyclohexadiene carboxylate dehydrogenase: benD.
- 4-Fluorocatechol <=> 3-Fluoro-cis,cis-muconate. 4-Fluorocatechol + Oxygen <=> 3-Fluoro-cis,cis-muconate (R08115, EC 1.13.11.1). Catalysed by catechol 1,2-dioxygenase: catA.
- 3-Fluoro-cis,cis-muconate <=> 4-Fluoromuconolactone (R08116, EC 5.5.1.1). Catalysed by muconate cycloisomerase: catB.
- 4-Fluoromuconolactone <=> 2-Maleylacetate. 4-Fluoromuconolactone + H2O <=> 2-Maleylacetate + Hydrofluoric acid (R08121, EC 3.1.1.45). Catalysed by carboxymethylenebutenolidase: ABD1_17330.
- 4-Fluorobenzoate <=> 4-Fluorocyclohexadiene-cis,cis-1,2-diol-1-carboxylate. 4-Fluorobenzoate + NADH + H+ + Oxygen <=> 4-Fluorocyclohexadiene-cis,cis-1,2-diol-1-carboxylate + NAD+ (R08110, EC 1.14.12.10). Catalysed by benzoate/toluate 1,2-dioxygenase subunit alpha: benA; benzoate/toluate 1,2-dioxygenase subunit beta: benB; benzoate/toluate 1,2-dioxygenase reductase component: benC.
- 4-Fluorocyclohexadiene-cis,cis-1,2-diol-1-carboxylate <=> 4-Fluorocatechol. 4-Fluorocyclohexadiene-cis,cis-1,2-diol-1-carboxylate + NAD+ <=> 4-Fluorocatechol + NADH + CO2 + H+ (R08113, EC 1.3.1.25). Catalysed by dihydroxycyclohexadiene carboxylate dehydrogenase: benD.
- FADH2 <=> FAD. FADH2 + NAD+ <=> FAD + NADH + H+ (R09748, EC 1.5.1.36). Catalysed by 4-hydroxyphenylacetate 3-hydroxylase, reductase component: ABD1_18790.
- Reduced riboflavin <=> Riboflavin. Reduced riboflavin + NAD+ <=> Riboflavin + NADH + H+ (R09750, EC 1.5.1.36). Catalysed by 4-hydroxyphenylacetate 3-hydroxylase, reductase component: ABD1_18790.
- L-Allothreonine <=> L-2-Amino-3-oxobutanoic acid. L-Allothreonine + NADP+ <=> L-2-Amino-3-oxobutanoic acid + NADPH + H+ (R10851, EC 1.1.1.381). Catalysed by 3-hydroxy acid dehydrogenase / malonic semialdehyde reductase: ABD1_25000.
- (S)-2-Aminobutanoate <=> 2-Oxobutanoate. (S)-2-Aminobutanoate + 2-Oxoglutarate <=> 2-Oxobutanoate + L-Glutamate (R10991, EC 2.6.1.42). Catalysed by branched-chain amino acid aminotransferase: ilvE.
- (S)-2-Aminobutanoate <=> gamma-L-Glutamyl-L-2-aminobutyrate. ATP + L-Glutamate + (S)-2-Aminobutanoate <=> ADP + Orthophosphate + gamma-L-Glutamyl-L-2-aminobutyrate (R10993, EC 6.3.2.2). Catalysed by glutamate---cysteine ligase: gshA.
- gamma-L-Glutamyl-L-2-aminobutyrate <=> Ophthalmate. ATP + gamma-L-Glutamyl-L-2-aminobutyrate + Glycine <=> ADP + Orthophosphate + Ophthalmate (R10994, EC 6.3.2.3). Catalysed by glutathione synthase: gshB.
- H. pylori KDO2-lipid IVA <=> Stearoyl-KDO2-lipid IVA. Octadecanoyl-[acyl-carrier protein] + H. pylori KDO2-lipid IVA <=> Stearoyl-KDO2-lipid IVA + Acyl-carrier protein (R12193, EC 2.3.1.-). Catalysed by Kdo2-lipid IVA lauroyltransferase/acyltransferase: htrB, ABD1_25620.
- Acyl-[acyl-carrier protein] + Malonyl-[acyl-carrier protein] <=> 3-Oxoacyl-[acyl-carrier protein] + CO2 + Acyl-carrier protein (R02768, EC 2.3.1.179, 2.3.1.41). Catalysed by 3-oxoacyl-[acyl-carrier-protein] synthase I: ABD1_04920, fabB; 3-oxoacyl-[acyl-carrier-protein] synthase II: fabF.

Other genes on the map:
- ABD1_28240: fatty acid desaturase [K00507; EC 1.14.19.1]
- atpB (ABD1_01510): F-type H+-transporting ATPase subunit a [K02108]
- atpF (ABD1_01530): F-type H+-transporting ATPase subunit b [K02109]
- atpE (ABD1_01520): F-type H+-transporting ATPase subunit c [K02110]
- atpA (ABD1_01550): ATP synthase alpha chain [K02111; EC 7.1.2.2, 7.2.2.1]
- atpD (ABD1_01570): ATP synthase beta chain [K02112; EC 7.1.2.2, 7.2.2.1]
- atpH (ABD1_01540): F-type H+-transporting ATPase subunit delta [K02113]
- atpC (ABD1_01580): F-type H+-transporting ATPase subunit epsilon [K02114]
- atpG (ABD1_01560): F-type H+-transporting ATPase subunit gamma [K02115]
- cyoC (ABD1_21670): cytochrome o ubiquinol oxidase subunit III [K02299]
- cyoD (ABD1_21680): cytochrome o ubiquinol oxidase subunit IV [K02300]
- ftsI (ABD1_30870): septum formation, penicillin binding protein 3, peptidoglycan synthetase [K03587; EC 3.4.16.4]
- mtgA (ABD1_09420): monofunctional biosynthetic peptidoglycan transglycosylase [K03814; EC 2.4.99.28]
- ABD1_18520: NADH dehydrogenase [K03885; EC 1.6.5.9]
- ndh (ABD1_24700): NADH dehydrogenase II [K03885; EC 1.6.5.9]
- mrcB (ABD1_22820): penicillin-binding protein 1B [K05365; EC 2.4.99.28, 3.4.16.4]
- ABD1_30810: penicillin binding protein PonA [K05366; EC 2.4.99.28, 3.4.16.4]
- pbpA (ABD1_09750): penicillin-binding protein 2 [K05515; EC 3.4.16.4]
- dacC (ABD1_24230): carbonic anhydrase [K07258; EC 3.4.16.4]
- ABD1_24690: D-alanyl-D-alanine carboxypeptidase, penicillin-binding protein [K07258; EC 3.4.16.4]
- ABD1_24450: fatty acid desaturase [K22769; EC 1.14.19.-]

Modules complete in this genome:
- Valine/isoleucine biosynthesis, pyruvate => valine / 2-oxobutanoate => isoleucine (M00019)
- Serine biosynthesis, glycerate-3P => serine (M00020)
- Cysteine biosynthesis, serine => cysteine (M00021)
- Shikimate pathway, phosphoenolpyruvate + erythrose-4P => chorismate (M00022)
- Tryptophan biosynthesis, chorismate => tryptophan (M00023)
- Phenylalanine biosynthesis, chorismate => phenylpyruvate => phenylalanine (M00024)
- Tetrahydrofolate biosynthesis, GTP => THF (M00126)
- Histidine biosynthesis, PRPP => histidine (M00026)
- Ornithine biosynthesis, glutamate => ornithine (M00028)
- De novo purine biosynthesis, PRPP + glutamine => IMP (M00048)
- Adenine ribonucleotide biosynthesis, IMP => ADP,ATP (M00049)
- Guanine ribonucleotide biosynthesis, IMP => GDP,GTP (M00050)
- Pyrimidine ribonucleotide biosynthesis, UMP => UDP/UTP,CDP/CTP (M00052)
- Deoxyribonucleotide biosynthesis, ADP/GDP/CDP/UDP => dATP/dGTP/dCTP/dUTP (M00053)
- Tyrosine biosynthesis, chorismate => arogenate => tyrosine (M00040)
- beta-Oxidation, acyl-CoA synthesis (M00086)
- CMP-KDO biosynthesis, ribulose-5P => CMP-KDO (M00063)
- Histidine degradation, histidine => N-formiminoglutamate => glutamate (M00045)
- NADH:quinone oxidoreductase, prokaryotes (M00144)
- Succinate dehydrogenase, prokaryotes (M00149)
- Citrate cycle, first carbon oxidation, oxaloacetate => 2-oxoglutarate (M00010)
- Citrate cycle, second carbon oxidation, 2-oxoglutarate => oxaloacetate (M00011)
- Glyoxylate cycle (M00012)
- Gluconeogenesis, oxaloacetate => fructose-6P (M00003)
- PRPP biosynthesis, ribose-5P => PRPP (M00005)
- Glutathione biosynthesis, glutamate => glutathione (M00118)
- Pentose phosphate pathway, non-oxidative phase, fructose-6P => ribose-5P (M00007)
- Citrate cycle (TCA cycle, Krebs cycle) (M00009)
- Proline biosynthesis, glutamate => proline (M00015)
- Lysine biosynthesis, succinyl-DAP pathway, aspartate => lysine (M00016)
- Threonine biosynthesis, aspartate => homoserine => threonine (M00018)
- Coenzyme A biosynthesis, pantothenate => CoA (M00120)
- Heme biosynthesis, plants and bacteria, glutamate => heme (M00121)
- Biotin biosynthesis, pimeloyl-ACP/CoA => biotin (M00123)
- Purine degradation, xanthine => urea (M00546)
- Betaine biosynthesis, choline => betaine (M00555)
- Cytochrome o ubiquinol oxidase (M00417)
- Benzoate degradation, benzoate => catechol / methylbenzoate => methylcatechol (M00551)
- Anthranilate degradation, anthranilate => catechol (M00637)
- Catechol ortho-cleavage, catechol => 3-oxoadipate (M00568)
- Isoleucine biosynthesis, threonine => 2-oxobutanoate => isoleucine (M00570)
- Pimeloyl-ACP biosynthesis, BioC-BioH pathway, malonyl-ACP => pimeloyl-ACP (M00572)
- F-type ATPase, prokaryotes and chloroplasts (M00157)
- Phosphate acetyltransferase-acetate kinase pathway, acetyl-CoA => acetate (M00579)
- Leucine biosynthesis, 2-oxoisovalerate => 2-oxoisocaproate (M00432)
- Fatty acid biosynthesis, elongation (M00083)
- CAM (Crassulacean acid metabolism), dark (M00168)
- Pyruvate oxidation, pyruvate => acetyl-CoA (M00307)
- beta-Oxidation (M00087)
- Phosphatidylethanolamine (PE) biosynthesis, PA => PS => PE (M00093)
- Arginine biosynthesis, ornithine => arginine (M00844)
- Siroheme biosynthesis, glutamyl-tRNA => siroheme (M00846)
- Arginine succinyltransferase pathway, arginine => glutamate (M00879)
- Lipoic acid biosynthesis, plants and bacteria, octanoyl-ACP => dihydrolipoyl-E2/H (M00881)
- Pyrimidine deoxyribonucleotide biosynthesis, UDP => dTTP (M00938)
- UDP-L-FucNAc biosynthesis, UDP-GlcNAc => UDP-L-FucNAc (M00923)
- Hydroxyproline degradation, trans-4-hydroxy-L-proline => 2-oxoglutarate (M00948)
- Proline degradation, proline => glutamate (M00970)
- Guanine ribonucleotide degradation, GMP => Urate (M00959)
- UDP-GlcNAc biosynthesis, prokaryotes, Fru-6P => UDP-GlcNAc (M00909)
- Adenine ribonucleotide degradation, AMP => Urate (M00958)
- Thiamine salvage pathway, HMP/HET => TMP (M00899)
- UDP-MurNAc biosynthesis, Fru-6P => UDP-MurNAc (M00995)
- UDP-GalNAcA biosynthesis, UDP-GlcNAc => UDP-GalNAcA (M01036)
- PreQ1 biosynthesis, GTP => 7-Aminomethyl-7-deazaguanine (M00988)
- UDP-MurNAc biosynthesis, anhMurNAc => UDP-MurNAc (M00996)
- Methylcitrate cycle (M00982)

Related pathways:
- Glycolysis / Gluconeogenesis; Citrate cycle (TCA cycle); Pentose phosphate pathway; Pentose and glucuronate interconversions; Fructose and mannose metabolism; Galactose metabolism; Ascorbate and aldarate metabolism; Fatty acid biosynthesis; Fatty acid degradation; Mycolic acid biosynthesis; Ubiquinone and other terpenoid-quinone biosynthesis; Oxidative phosphorylation; Arginine biosynthesis; Purine metabolism; Pyrimidine metabolism; Alanine, aspartate and glutamate metabolism; Glycine, serine and threonine metabolism; Monobactam biosynthesis; Cysteine and methionine metabolism; Valine, leucine and isoleucine degradation; Valine, leucine and isoleucine biosynthesis; Lysine biosynthesis; Lysine degradation; Arginine and proline metabolism; Carbapenem biosynthesis; Histidine metabolism; Tyrosine metabolism; Phenylalanine metabolism; Chlorocyclohexane and chlorobenzene degradation; Benzoate degradation; Fluorobenzoate degradation; Tryptophan metabolism; Phenylalanine, tyrosine and tryptophan biosynthesis; Novobiocin biosynthesis; beta-Alanine metabolism; Taurine and hypotaurine metabolism; Selenocompound metabolism; Cyanoamino acid metabolism; D-Amino acid metabolism; Glutathione metabolism; Starch and sucrose metabolism; Amino sugar and nucleotide sugar metabolism; Streptomycin biosynthesis; Lipopolysaccharide biosynthesis; O-Antigen nucleotide sugar biosynthesis; Exopolysaccharide biosynthesis; Peptidoglycan biosynthesis; Teichoic acid biosynthesis; Glycerolipid metabolism; Inositol phosphate metabolism; Glycerophospholipid metabolism; Ether lipid metabolism; alpha-Linolenic acid metabolism; Pyruvate metabolism; Xylene degradation; Toluene degradation; Chloroalkane and chloroalkene degradation; Naphthalene degradation; Aminobenzoate degradation; Glyoxylate and dicarboxylate metabolism; Nitrotoluene degradation; Propanoate metabolism; Styrene degradation; Butanoate metabolism; C5-Branched dibasic acid metabolism; One carbon pool by folate; Methane metabolism; Carbon fixation by Calvin cycle; Other carbon fixation pathways; Thiamine metabolism; Riboflavin metabolism; Vitamin B6 metabolism; Nicotinate and nicotinamide metabolism; Pantothenate and CoA biosynthesis; Biotin metabolism; Lipoic acid metabolism; Folate biosynthesis; Atrazine degradation; Porphyrin metabolism; Terpenoid backbone biosynthesis; Pinene, camphor and geraniol degradation; Nitrogen metabolism; Sulfur metabolism; Caprolactam degradation; Biosynthesis of various other secondary metabolites; Biosynthesis of various plant secondary metabolites; Biosynthesis of unsaturated fatty acids; Biosynthesis of siderophore group nonribosomal peptides
